Aminobenzoate degradation in Enterococcus casseliflavus EC20
Subsystem of Path2Models BMID000000142400, a genome-scale metabolic model of Enterococcus casseliflavus EC20. It holds 2 reactions and 2 genes.
The model assigns no subsystems; reactions are grouped by the KEGG pathway of their KEGG reaction, so a group may be only a fragment of its pathway. Arrows are two-way because the pipeline did not curate directions.

- H2O + Benzoyl phosphate ⇌ 2 H(+) + benzoate + phosphate in the intracellular. Benzoyl phosphate phosphohydrolase (EC 3.6.1.7), encoded by ECBG_01879.
- H2O + benzamide ⇌ NH4(+) + benzoate in the intracellular. Acylamide aminohydrolase (EC 3.5.1.13, 3.5.1.4, 3.5.5.1), encoded by ECBG_02729.

Genes: ECBG_01879, ECBG_02729